A KEGG organism pathway
Organism: Mucilaginibacter empetricola (Prokaryotes > Bacteria > Bacteroidota > Mucilaginibacter)
The steps and any description are KEGG's general ones. This genome's genes are matched to them by orthology.
Only part of this genome's gene assignments is listed here.

Reactions
2-Hydroxymuconate <=> gamma-Oxalocrotonate (R03966, EC 5.3.2.6). Catalysed by 4-oxalocrotonate tautomerase: HDF24_18545.
2-Hydroxy-5-methyl-cis,cis-muconate <=> 2-Oxo-5-methyl-cis-muconate (R05389, EC 5.3.2.6). Catalysed by 4-oxalocrotonate tautomerase: HDF24_18545.

The pathway described above: Degradation of aromatic compounds - Mucilaginibacter empetricola
KEGG pathway memp01220
Class: Pathway map

Microorganisms are known to be capable of degrading diverse chemical substances including man-made chemicals in the environment that are mostly aromatic compounds. This diagram illustrates combination patterns of reaction modules for biodegradation of aromatic compounds, consisting of three main types of ring dihydroxylation modules, followed by meta- or ortho-cleavage modules, together with an optional preprocessing module for converting methyl group to carboxyl group on the aromatic ring.
